Arnold2014_fum2_Cold_Loopless_Cyclic (HAHerrmann/FluxSamplingCol0Fum2), a genome-scale metabolic model of Arabidopsis thaliana: subsystems with one or two reactions

1. Hexokinase, EC 2.7.1.1
   Adenosine triphosphate + Glucose → H+, proton + Glucose 6-phosphate + Adenosine diphosphate  (cytosol)
   Genes: HXK2
Subsystem: starch degradation, sucrose degradation

1. G6P isomerase, EC 5.3.1.9
   Fructose 6-phosphate → Glucose 6-phosphate  (cytosol)
   Genes: 2*(PGI1 or AT5G42740) Closed in the default model.
Subsystem: sucrose synthesis, sucrose degradation, gluconeogenesis

1. Phosphoglucomutase, EC 5.4.2.2
   Glucose 6-phosphate ⇌ Glucose 1-phosphate  (cytosol)
   Genes: PGM3 or PGM2 or PGM
Subsystem: sucrose synthesis, sucrose degradation

1. UDPG pyrophosphorylase, EC 2.7.7.9
   H+, proton + Glucose 1-phosphate + Uridine triphosphate ⇌ Diphosphate, Pyrophosphate + UDP-Glucose  (cytosol)
   Genes: UGP2 or UGP1
Subsystem: sucrose synthesis, sucrose degradation, pyrophosphate recycling

1. UDPG:G6P glucosyltransferase, EC 2.4.1.15
   UDP-Glucose + Glucose 6-phosphate → Uridine diphosphate + Trehalose 6-phosphate  (cytosol)
   Genes: TPS10 or TPS11 or TPS1 or TPS2 or TPS3 or TPS7 Closed in the default model.
2. Tre phosphatase, EC 3.1.3.12
   Trehalose 6-phosphate + H2O, water → Orthophosphate + Trehalose  (cytosol)
   Genes: TPPC or TPPD or TPPE or TPPF or TPPG or TPPH or TPPJ Closed in the default model.
Subsystem: trehalose synthesis

1. DHL dehydrogenase, EC 1.8.1.4
   Dihydrolipoamide + Nicotinamide adenine dinucleotide → H+, proton + Lipoamide + Nicotinamide adenine dinucleotide - reduced  (mitochondrion)
   Genes: 2*(mtLPD1 or mtLPD2) Closed in the default model.
Subsystem: pyruvate decarboxylation, tricarboxylic acid cycle

1. SCA dehydrogenase (Q), EC 1.3.5.1
   Succinate + Ubiquinone → Ubiquinol + Fumarate  (mitochondrion)
   Genes: (SDH1-1 or SDH1-2) and (SDH2-1 or SDH2-2 or SDH2-3) and (SDH3-1 or SDH3-2) and SDH4 and SDH5 and SDH6 and (SDH7 or SDH7) and SDH8
Subsystem: tricarboxylic acid cycle, oxidative phosphorylation

1. Glu:GLX aminotransferase, EC 2.6.1.4
   Glutamate + Glyoxylate → Glycine + alpha-Ketoglutarate, 2-Oxoglutarate  (peroxisome)
   Genes: GGT1 or AOAT2
2. Ser:GLX aminotransferase, EC 2.6.1.45
   Serine + Glyoxylate → Glycine + Hydroxypyruvate  (peroxisome)
   Genes: 2*(AGT) Closed in the default model.
Subsystem: photorespiration, glycine synthesis

1. R5P diphosphokinase, EC 2.7.6.1
   Adenosine triphosphate + Ribose 5-phosphate → H+, proton + Adenosine 5-phosphate + 5-Phosphoribosyl 1-pyrophosphate  (chloroplast)
   Genes: AT2G35390 or PRS2 or PRS3 or AT2G44530
Subsystem: PRPP synthesis

1. ATP-Cit lyase, EC 2.3.3.8
   Adenosine triphosphate + Citrate + Coenzyme A → Oxaloacetate + Adenosine diphosphate + Orthophosphate + Acetyl-Coenzyme A  (cytosol)
   Genes: 4*(ACLA-1 or ACLA-2 or ACLA-3) and 4*(ACLB-1 orAT5G49460) Closed in the default model.
2. A-CoA synthetase, EC 6.2.1.1
   Adenosine triphosphate + Coenzyme A + Acetate → H+, proton + Acetyl-Coenzyme A + Diphosphate, Pyrophosphate + Adenosine 5-phosphate  (chloroplast)
   Genes: ACS
Subsystem: actyl-coenzyme A synthesis

1. A-CoA carboxylase, EC 6.4.1.2
   Adenosine triphosphate + Acetyl-Coenzyme A + Bicarbonate → Malonyl-Coenzyme A + H+, proton + Orthophosphate + Adenosine diphosphate  (chloroplast)
   Genes: (CAC1 or BCCP2) and CAC2 and 2*(CAC3) and 2*(accD)
2. M-CoA:ACP malonyltransferase, EC 2.3.1.39
   Malonyl-Coenzyme A + Acyl-carrier protein → Coenzyme A + Malonyl-acyl-carrier-protein  (chloroplast)
   Genes: EMB3147
Subsystem: fatty acid synthesis

1. Thioredoxin reductase, EC 1.8.1.9
   Oxidized thioredoxin + Nicotinamide adenine dinucleotide phosphate - reduced → Nicotinamide adenine dinucleotide phosphate + Reduced thioredoxin  (cytosol)
   Genes: 2*(NTRB or NTRA or NTRC) Closed in the default model.
Subsystem: TRX recycling

1. HCO3 dehydratase, EC 4.2.1.1
   CO2, carbon dioxide + H2O, water → H+, proton + Bicarbonate  (cytosol)
   Genes: (ACA5 or ACA3 or ACA4 or ACA6 or ACA2 or ACA1) or 8*(BCA3 or CA2)
2. HCO3 dehydratase, EC 4.2.1.1
   H2O, water + CO2, carbon dioxide → H+, proton + Bicarbonate  (chloroplast)
   Genes: (ACA4 or ACA7 or ACA1) or 8*(BCA3 or BCA4 or BCA6 or CA1 or CA2 or BCA5)
Subsystem: carbon fixation

1. CBP synthase, EC 6.3.5.5
   2 Adenosine triphosphate + Bicarbonate + H2O, water + Glutamine → 3 H+, proton + Glutamate + 2 Adenosine diphosphate + Carbamoyl phosphate + Orthophosphate  (chloroplast)
   Genes: CARA and CARB
Subsystem: arginine synthesis, UMP synthesis

1. Fum hydratase, EC 4.2.1.2
   Malate → Fumarate + H2O, water  (cytosol)
   Genes: FUM2 Closed in the default model.
Subsystem: arginine synthesis, IMP synthesis, AMP synthesis

1. Asn synthase, EC 6.3.5.4
   Glutamine + Adenosine triphosphate + Aspartate + H2O, water → Adenosine 5-phosphate + Glutamate + Asparagine + H+, proton + Diphosphate, Pyrophosphate  (cytosol)
   Genes: ASN2 or ASN3 or ASN1
Subsystem: asparagine synthesis, lysine synthesis, methionine synthesis

1. AL synthase, EC 2.2.1.6, 1.2.4.1
   Pyruvate + H+, proton + ThPP, Thiamine pyrophosphate → CO2, carbon dioxide + 2-(alpha-Hydroxyethyl)thiamine diphosphate  (chloroplast)
   Genes: 2*(CSR1)
Subsystem: isoleucine synthesis, leucine synthesis, valine synthesis

1. Asp kinase, EC 2.7.2.4
   Adenosine triphosphate + Aspartate → Adenosine diphosphate + Aspartyl-4-phosphate  (chloroplast)
   Genes: 4*(AK-HSDH II or AK-HSDH I or AK-LYS1 or AK3 or CARAB-AK-LYS)
Subsystem: lysine synthesis, methionine synthesis, threonine synthesis

1. 5M-THF oxidoreductase, EC 1.5.1.20
   5,10-Methylenetetrahydrofolate + Nicotinamide adenine dinucleotide - reduced → 5-Methyltetrahydrofolate + Nicotinamide adenine dinucleotide  (cytosol)
   Genes: 2*(MTHFR2 or MTHFR1)
2. Gly hydroxymethyltransferase, EC 2.1.2.1
   Glycine + 5,10-Methylenetetrahydrofolate + H2O, water ⇌ 5,6,7,8-Tetrahydrofolate + Serine  (cytosol)
   Genes: 4*(SHM4 or EDA36 or SHM6 or SHM7 or SHM1 or SHM2)
Subsystem: methionine synthesis, THF recycling

1. CHR mutase, EC 5.4.99.5
   Chorismate → Prephenate  (chloroplast)
   Genes: CM1 or CM2 or CM3
2. Glu:PRE aminotransferase, EC 2.6.1.79
   Glutamate + Prephenate ⇌ alpha-Ketoglutarate, 2-Oxoglutarate + Arogenate  (chloroplast)
   Genes: AAT
Subsystem: phenylalanine synthesis, tyrosine synthesis

1. AGN dehydratase, EC 4.2.1.91
   Arogenate + H+, proton → H2O, water + Phenylalanine + CO2, carbon dioxide  (chloroplast)
   Genes: ADT6 or ADT2 or ADT1 or PD1 or ADT4 or ADT5
Subsystem: phenylalanine synthesis

1. Ser racemase, EC 4.3.1.18
   Serine → Ammonia + Pyruvate  (cytosol)
   Genes: SR Closed in the default model.
Subsystem: serine racemization

1. Threonine synthase, EC 4.2.3.1
   O-Phosphohomoserine + H2O, water → Orthophosphate + Threonine  (chloroplast)
   Genes: 2*(MTO2 or AT1G72810)
Subsystem: threonine synthesis

1. AGN dehydrogenase, EC 1.3.1.78
   Nicotinamide adenine dinucleotide phosphate + Arogenate → CO2, carbon dioxide + Tyrosine + Nicotinamide adenine dinucleotide phosphate - reduced  (chloroplast)
   Genes: AT1G15710
Subsystem: tyrosine synthesis

1. B.-chain-aa transaminase, EC 2.6.1.42
   3-Methyl-2-oxobutanoate + Glutamate ⇌ alpha-Ketoglutarate, 2-Oxoglutarate + Valine  (chloroplast)
   Genes: BCAT3 or BCAT-2 or ATBCAT-5
Subsystem: valine synthesis

1. Adenylo-SCA synthase, EC 6.3.4.4
   Guanosine triphosphate + Aspartate + Inosine 5-phosphate → H+, proton + Orthophosphate + N6-(1,2-Dicarboxyethyl)-AMP + Guanosine diphosphate  (chloroplast)
   Genes: 2*(ADSS) Closed in the default model.
2. Adenylo-SCA lyase, EC 4.3.2.2
   N6-(1,2-Dicarboxyethyl)-AMP → Adenosine 5-phosphate + Fumarate  (chloroplast)
   Genes: AT4G18440 or AT1G36280
Subsystem: AMP synthesis

1. CTP synthase, EC 6.3.4.2
   Adenosine triphosphate + Uridine triphosphate + Glutamine + H2O, water → Adenosine diphosphate + Cytidine triphosphate + 2 H+, proton + Glutamate + Orthophosphate  (cytosol)
   Genes: emb2742 or AT4G02120 or AT4G20320 or AT2G34890 or AT1G30820
Subsystem: CTP synthesis